O-Antigen nucleotide sugar biosynthesis - Salmonella enterica subsp. enterica serovar Enteritidis OLF-SE1-1019-1
KEGG pathway senl00541
Organism: Salmonella enterica subsp. enterica serovar Enteritidis OLF-SE1-1019-1 (Prokaryotes > Bacteria > Enterobacteria > Salmonella)
Genes are placed on KEGG's reference pathway by orthology. The organism may not use every step.
Class: Metabolism > Glycan biosynthesis and metabolism

Und-P-alpha-L-Ara4N biosynthesis, UDP-Glc => UDP-L-Ara4FN => Und-P-alpha-L-Ara4N (module M00761, complete in this genome)
(1) UDP-glucose => UDP-glucuronate. UDP-glucose + H2O + 2 NAD+ <=> UDP-glucuronate + 2 NADH + 2 H+ (R00286, EC 1.1.1.22). Catalysed by UDPglucose 6-dehydrogenase: IY59_10785.
(2) UDP-glucuronate => UDP-L-Ara4O. UDP-glucuronate + NAD+ <=> UDP-L-Ara4O + CO2 + NADH + H+ (R07658, EC 1.1.1.305). Catalysed by UDP-4-amino-4-deoxy-L-arabinose formyltransferase / UDP-glucuronic acid dehydrogenase (UDP-4-keto-hexauronic acid decarboxylating): IY59_11855.
(3) UDP-L-Ara4O => UDP-L-Ara4N. UDP-L-Ara4O + L-Glutamate <=> UDP-L-Ara4N + 2-Oxoglutarate (R07659, EC 2.6.1.87). Catalysed by UDP-4-amino-4-deoxy-L-arabinose-oxoglutarate aminotransferase: IY59_11845.
(4) UDP-L-Ara4N => UDP-L-Ara4FN. 10-Formyltetrahydrofolate + UDP-L-Ara4N <=> Tetrahydrofolate + UDP-L-Ara4FN (R07660, EC 2.1.2.13). Catalysed by UDP-4-amino-4-deoxy-L-arabinose formyltransferase / UDP-glucuronic acid dehydrogenase (UDP-4-keto-hexauronic acid decarboxylating): IY59_11855.
(5) UDP-L-Ara4FN => Undecaprenyl phosphate alpha-L-Ara4FN. UDP-L-Ara4FN + di-trans,poly-cis-Undecaprenyl phosphate <=> Undecaprenyl phosphate alpha-L-Ara4FN + UDP (R07661, EC 2.4.2.53). Catalysed by undecaprenyl-phosphate 4-deoxy-4-formamido-L-arabinose transferase: IY59_11850.
(6) Undecaprenyl phosphate alpha-L-Ara4FN => Undecaprenyl phosphate alpha-L-Ara4N. Undecaprenyl phosphate alpha-L-Ara4FN + H2O <=> Undecaprenyl phosphate alpha-L-Ara4N + Formate (R07662, EC 3.5.1.-). Catalysed by undecaprenyl phosphate-alpha-L-ara4FN deformylase: IY59_11860.

CDP-Tyv biosynthesis, Glc-1P => CDP-Par => CDP-Tyv (module M01029, complete in this genome)
(1) D-Glucose 1-phosphate <=> CDP-glucose. CTP + D-Glucose 1-phosphate <=> Diphosphate + CDP-glucose (R00956, EC 2.7.7.33). Catalysed by glucose-1-phosphate cytidylyltransferase: IY59_10850.
(2) CDP-glucose => CDP-4-dehydro-6-deoxy-D-glucose. CDP-glucose <=> CDP-4-dehydro-6-deoxy-D-glucose + H2O (R02426, EC 4.2.1.45). Catalysed by CDP-glucose 4,6-dehydratase: IY59_10845.
(3) CDP-4-dehydro-6-deoxy-D-glucose => CDP-4-dehydro-3,6-dideoxy-D-glucose. CDP-4-dehydro-3,6-dideoxy-D-glucose + NAD+ + H2O <=> CDP-4-dehydro-6-deoxy-D-glucose + NADH + H+ (R03391, EC 1.17.1.1). Catalysed by CDP-4-dehydro-6-deoxyglucose reductase, E3: IY59_10855; CDP-4-dehydro-6-deoxyglucose reductase, E1: IY59_10840. Alternatively: CDP-4-dehydro-3,6-dideoxy-D-glucose + NADP+ + H2O <=> CDP-4-dehydro-6-deoxy-D-glucose + NADPH + H+ (R03392, EC 1.17.1.1). Catalysed by CDP-4-dehydro-6-deoxyglucose reductase, E3: IY59_10855; CDP-4-dehydro-6-deoxyglucose reductase, E1: IY59_10840.
(4) CDP-4-dehydro-3,6-dideoxy-D-glucose => CDP-3,6-dideoxy-D-glucose. CDP-3,6-dideoxy-D-glucose + NADP+ <=> CDP-4-dehydro-3,6-dideoxy-D-glucose + NADPH + H+ (R04265, EC 1.1.1.342). Catalysed by CDP-paratose synthetase: IY59_10835.
(5) CDP-3,6-dideoxy-D-glucose <=> CDP-3,6-dideoxy-D-mannose (R04266, EC 5.1.3.10). Catalysed by CDP-paratose 2-epimerase: IY59_10830.

ADP-LDmanHep biosynthesis, sedoheptulose-7P => ADP-LDmanHep (module M00064, complete in this genome)
(1) Sedoheptulose 7-phosphate <=> D-glycero-beta-D-manno-Heptose 7-phosphate (R05645, EC 5.3.1.28). Catalysed by D-sedoheptulose 7-phosphate isomerase: gmhA (IY59_01525).
(2) D-glycero-beta-D-manno-Heptose 7-phosphate => D-glycero-beta-D-manno-Heptose 1,7-bisphosphate. ATP + D-glycero-beta-D-manno-Heptose 7-phosphate <=> ADP + D-glycero-beta-D-manno-Heptose 1,7-bisphosphate (R05646, EC 2.7.1.167). Catalysed by D-beta-D-heptose 7-phosphate kinase / D-beta-D-heptose 1-phosphate adenosyltransferase: IY59_16085.
(3) D-glycero-beta-D-manno-Heptose 1,7-bisphosphate => D-glycero-beta-D-manno-Heptose 1-phosphate. D-glycero-beta-D-manno-Heptose 1,7-bisphosphate + H2O <=> D-glycero-beta-D-manno-Heptose 1-phosphate + Orthophosphate (R05647, EC 3.1.3.82). Catalysed by D-glycero-D-manno-heptose 1,7-bisphosphate phosphatase: IY59_01290.
(4) D-glycero-beta-D-manno-Heptose 1-phosphate => ADP-D-glycero-beta-D-manno-heptose. ATP + D-glycero-beta-D-manno-Heptose 1-phosphate <=> Diphosphate + ADP-D-glycero-beta-D-manno-heptose (R05644, EC 2.7.7.70). Catalysed by D-beta-D-heptose 7-phosphate kinase / D-beta-D-heptose 1-phosphate adenosyltransferase: IY59_16085.
(5) ADP-D-glycero-beta-D-manno-heptose <=> ADP-L-glycero-beta-D-manno-heptose (R05176, EC 5.1.3.20). Catalysed by ADP-L-glycero-D-manno-heptose 6-epimerase: rfaD (IY59_18675).

CMP-KDO biosynthesis, ribulose-5P => CMP-KDO (module M00063, complete in this genome)
(1) D-Ribulose 5-phosphate <=> D-Arabinose 5-phosphate. D-Arabinose 5-phosphate <=> D-Ribulose 5-phosphate (R01530, EC 5.3.1.13). Catalysed by arabinose-5-phosphate isomerase: IY59_16640.
(2) D-Arabinose 5-phosphate => 3-Deoxy-D-manno-octulosonate 8-phosphate. 3-Deoxy-D-manno-octulosonate 8-phosphate + Orthophosphate <=> Phosphoenolpyruvate + D-Arabinose 5-phosphate + H2O (R03254, EC 2.5.1.55). Catalysed by 2-dehydro-3-deoxyphosphooctonate aldolase (KDO 8-P synthase): IY59_06670.
(3) 3-Deoxy-D-manno-octulosonate 8-phosphate => 3-Deoxy-D-manno-octulosonate. 3-Deoxy-D-manno-octulosonate 8-phosphate + H2O <=> 3-Deoxy-D-manno-octulosonate + Orthophosphate (R03350, EC 3.1.3.45). Catalysed by 3-deoxy-D-manno-octulosonate 8-phosphate phosphatase (KDO 8-P phosphatase): IY59_16645.
(4) 3-Deoxy-D-manno-octulosonate => CMP-3-deoxy-D-manno-octulosonate. CTP + 3-Deoxy-D-manno-octulosonate <=> Diphosphate + CMP-3-deoxy-D-manno-octulosonate (R03351, EC 2.7.7.38). Catalysed by 3-deoxy-manno-octulosonate cytidylyltransferase (CMP-KDO synthetase): IY59_04700.

dTDP-L-Rha biosynthesis, Glc-1P => dTDP-L-Rha (module M00793, complete in this genome)
(1) D-Glucose 1-phosphate => dTDP-glucose. dTTP + D-Glucose 1-phosphate <=> Diphosphate + dTDP-glucose (R02328, EC 2.7.7.24). Catalysed by glucose-1-phosphate thymidylyltransferase: IY59_10865.
(2) dTDP-glucose => dTDP-4-oxo-6-deoxy-D-glucose. dTDP-glucose <=> dTDP-4-oxo-6-deoxy-D-glucose + H2O (R06513, EC 4.2.1.46). Catalysed by dTDP-glucose 4,6-dehydratase: IY59_10875, IY59_19705.
(3) dTDP-4-oxo-6-deoxy-D-glucose <=> dTDP-4-dehydro-beta-L-rhamnose (R06514, EC 5.1.3.13). Catalysed by dTDP-4-dehydrorhamnose 3,5-epimerase: IY59_10860.
(4) dTDP-4-dehydro-beta-L-rhamnose => dTDP-L-rhamnose. dTDP-L-rhamnose + NADP+ <=> dTDP-4-dehydro-beta-L-rhamnose + NADPH + H+ (R02777, EC 1.1.1.133). Catalysed by dTDP-4-dehydrorhamnose reductase: IY59_10870.

dTDP-D-Fuc4NAc biosynthesis, Glc-1P => dTDP-D-Fuc4NAc (module M01025, complete in this genome)
(1) D-Glucose 1-phosphate => dTDP-glucose. Reaction R02328 (IY59_10865), as in step 1 of module M00793.
(2) dTDP-glucose => dTDP-4-oxo-6-deoxy-D-glucose. Reaction R06513 (IY59_10875, IY59_19705), as in step 2 of module M00793.
(3) dTDP-4-oxo-6-deoxy-D-glucose => dTDP-4-amino-4,6-dideoxy-D-galactose. dTDP-4-amino-4,6-dideoxy-D-galactose + 2-Oxoglutarate <=> dTDP-4-oxo-6-deoxy-D-glucose + L-Glutamate (R04438, EC 2.6.1.59). Catalysed by dTDP-4-amino-4,6-dideoxygalactose transaminase: IY59_19720.
(4) dTDP-4-amino-4,6-dideoxy-D-galactose => dTDP-4-acetamido-4,6-dideoxy-alpha-D-galactose. Acetyl-CoA + dTDP-4-amino-4,6-dideoxy-D-galactose <=> CoA + dTDP-4-acetamido-4,6-dideoxy-alpha-D-galactose (R10142, EC 2.3.1.210). Catalysed by dTDP-4-amino-4,6-dideoxy-D-galactose acyltransferase: IY59_19715.

GDP-L-Fuc biosynthesis, GDP-Man => GDP-L-Fuc (module M01016, complete in this genome)
(1) GDP-mannose => GDP-4-dehydro-6-deoxy-D-mannose. GDP-mannose <=> GDP-4-dehydro-6-deoxy-D-mannose + H2O (R00888, EC 4.2.1.47). Catalysed by GDPmannose 4,6-dehydratase: IY59_10935.
(2) GDP-4-dehydro-6-deoxy-D-mannose => GDP-L-fucose. GDP-L-fucose + NADP+ <=> GDP-4-dehydro-6-deoxy-D-mannose + NADPH + H+ (R05692, EC 1.1.1.271). Catalysed by GDP-L-fucose synthase: IY59_10930.

UDP-ManNAcA biosynthesis, UDP-GlcNAc => UDP-ManNAcA (module M01014, complete in this genome)
(1) UDP-N-acetyl-alpha-D-glucosamine <=> UDP-N-acetyl-D-mannosamine (R00420, EC 5.1.3.14). Catalysed by UDP-N-acetylglucosamine 2-epimerase (non-hydrolysing): IY59_19695.
(2) UDP-N-acetyl-D-mannosamine => UDP-N-acetyl-D-mannosaminouronate. UDP-N-acetyl-D-mannosamine + 2 NAD+ + H2O <=> UDP-N-acetyl-D-mannosaminouronate + 2 NADH + 2 H+ (R03317, EC 1.1.1.336). Catalysed by UDP-N-acetyl-D-mannosaminuronic acid dehydrogenase: wecC (IY59_19700).

GDP-DDmanHep biosynthesis, sedoheptulose-7P => GDP-DDmanHep (module M01028, partly present)
(1) Sedoheptulose 7-phosphate <=> D-glycero-alpha-D-manno-Heptose 7-phosphate (R09769, EC 5.3.1.28). Catalysed by D-sedoheptulose 7-phosphate isomerase: gmhA.
(2) D-glycero-alpha-D-manno-Heptose 7-phosphate => D-glycero-alpha-D-manno-Heptose 1,7-bisphosphate. Reaction R09770. No gene is listed for this step.
(3) D-glycero-alpha-D-manno-Heptose 1,7-bisphosphate => D-glycero-alpha-D-manno-Heptose 1-phosphate. D-glycero-alpha-D-manno-Heptose 1,7-bisphosphate + H2O <=> D-glycero-alpha-D-manno-Heptose 1-phosphate + Orthophosphate (R09771, EC 3.1.3.83). Catalysed by D-glycero-D-manno-heptose 1,7-bisphosphate phosphatase: IY59_01290.
(4) D-glycero-alpha-D-manno-Heptose 1-phosphate => GDP-D-glycero-alpha-D-manno-heptose. Reaction R09772. No gene is listed for this step.

Further reactions
- N-Acetyl-D-mannosamine => N-Acetyl-D-mannosamine 6-phosphate. ATP + N-Acetyl-D-mannosamine <=> ADP + N-Acetyl-D-mannosamine 6-phosphate (R02705, EC 2.7.1.60). Catalysed by N-acylmannosamine kinase: IY59_16760.
- D-Mannose 1-phosphate <=> GDP-mannose. GTP + D-Mannose 1-phosphate <=> Diphosphate + GDP-mannose (R00885, EC 2.7.7.13). Catalysed by mannose-1-phosphate guanylyltransferase: IY59_10805, cpsB (IY59_10915).
- N-Acetylneuraminate => N-Acetyl-D-mannosamine. N-Acetylneuraminate <=> N-Acetyl-D-mannosamine + Pyruvate (R01811, EC 4.1.3.3). Catalysed by N-acetylneuraminate lyase: IY59_16775.
- D-Glucose 1-phosphate <=> UDP-glucose. UTP + D-Glucose 1-phosphate <=> Diphosphate + UDP-glucose (R00289, EC 2.7.7.9). Catalysed by UTP--glucose-1-phosphate uridylyltransferase: IY59_06775, IY59_10880.
- N-Acetyl-alpha-D-glucosamine 1-phosphate => UDP-N-acetyl-alpha-D-glucosamine. UTP + N-Acetyl-alpha-D-glucosamine 1-phosphate <=> Diphosphate + UDP-N-acetyl-alpha-D-glucosamine (R00416, EC 2.7.7.23). Catalysed by bifunctional UDP-N-acetylglucosamine pyrophosphorylase / glucosamine-1-phosphate N-acetyltransferase: glmU (IY59_19410).

Modules complete in this genome
- CMP-KDO biosynthesis, ribulose-5P => CMP-KDO (M00063)
- ADP-LDmanHep biosynthesis, sedoheptulose-7P => ADP-LDmanHep (M00064)
- Und-P-alpha-L-Ara4N biosynthesis, UDP-Glc => UDP-L-Ara4FN => Und-P-alpha-L-Ara4N (M00761)
- dTDP-L-Rha biosynthesis, Glc-1P => dTDP-L-Rha (M00793)
- GDP-L-Fuc biosynthesis, GDP-Man => GDP-L-Fuc (M01016)
- CDP-Tyv biosynthesis, Glc-1P => CDP-Par => CDP-Tyv (M01029)
- UDP-ManNAcA biosynthesis, UDP-GlcNAc => UDP-ManNAcA (M01014)
- dTDP-D-Fuc4NAc biosynthesis, Glc-1P => dTDP-D-Fuc4NAc (M01025)
